A KEGG organism pathway
Organism: Neodiprion pinetum (white pine sawfly) (Eukaryotes > Animals > Insects > Hymenoptera) (part 6 of 9)
Genes are placed on KEGG's reference pathway by orthology. The organism may not use every step.

Further reactions:
  3-Sulfinylpyruvate <=> 3-Sulfino-L-alanine. 3-Sulfino-L-alanine + 2-Oxoglutarate <=> 3-Sulfinylpyruvate + L-Glutamate (R02619, EC 2.6.1.1). Catalysed by aspartate aminotransferase, cytoplasmic: Got1; aspartate aminotransferase, mitochondrial: Got2, 124218568, 124219370.
  3-Sulfino-L-alanine <=> L-Cysteine. L-Cysteine + Oxygen <=> 3-Sulfino-L-alanine (R00893, EC 1.13.11.20). Catalysed by cysteine dioxygenase: 124213122.
  L-Cysteine + [Enzyme]-cysteine <=> [Enzyme]-S-sulfanylcysteine. [Enzyme]-cysteine + L-Cysteine <=> [Enzyme]-S-sulfanylcysteine + L-Alanine (R07460, EC 2.8.1.7). Catalysed by cysteine desulfurase: Nfs1 (124219456).
  3-Sulfino-L-alanine <=> Hypotaurine. 3-Sulfino-L-alanine <=> Hypotaurine + CO2 (R02466, EC 4.1.1.15, 4.1.1.29). Catalysed by glutamate decarboxylase: Gad1; sulfinoalanine decarboxylase / aspartate 1-decarboxylase: black, 124222397, 124223022.
  Taurine <=> L-Cysteate. L-Cysteate <=> Taurine + CO2 (R01682, EC 4.1.1.15, 4.1.1.29). Catalysed by glutamate decarboxylase: Gad1; sulfinoalanine decarboxylase / aspartate 1-decarboxylase: black, 124222397, 124223022.
  Mercaptopyruvate <=> L-Cysteine. L-Cysteine + 2-Oxoglutarate <=> Mercaptopyruvate + Glutamate (R00896, EC 2.6.1.1). Catalysed by aspartate aminotransferase, cytoplasmic: Got1; aspartate aminotransferase, mitochondrial: Got2, 124218568, 124219370.
  Phosphoenolpyruvate <=> Pyruvate. Nucleoside triphosphate + Pyruvate <=> NDP + Phosphoenolpyruvate (R02320, EC 2.7.1.40). Catalysed by pyruvate kinase: 124218023, 124223301.
  2-Oxoglutarate <=> Succinyl-CoA. 2-Oxoglutarate + CoA + NAD+ <=> Succinyl-CoA + CO2 + NADH + H+ (R08549, EC 1.2.1.105). Catalysed by 2-oxoglutarate dehydrogenase E1 component: 124212803, Nc73EF; dihydrolipoyl dehydrogenase: 124216392; 2-oxoglutarate dehydrogenase E2 component (dihydrolipoamide succinyltransferase): 124222834.
  D-Glutamate <=> D-Glutamine. D-Glutamine + H2O <=> D-Glutamate + Ammonia (R01579, EC 3.5.1.2). Catalysed by glutaminase: GLS.
  Desmosterol <=> Cholesterol. Cholesterol + NADP+ <=> Desmosterol + H+ + NADPH (R01457, EC 1.3.1.72). Catalysed by Delta24-sterol reductase: 124220160.
  7-Dehydrodesmosterol <=> 7-Dehydrocholesterol. 7-Dehydrodesmosterol + NADPH + H+ <=> 7-Dehydrocholesterol + NADP+ (R07507, EC 1.3.1.72). Catalysed by Delta24-sterol reductase: 124220160.
  Lathosterol <=> 5alpha-Cholesta-7,24-dien-3beta-ol. Lathosterol + NADP+ <=> 5alpha-Cholesta-7,24-dien-3beta-ol + NADPH + H+ (R05703, EC 1.3.1.72). Catalysed by Delta24-sterol reductase: 124220160.
  2-Methylpropanoyl-CoA <=> 2-Methylprop-2-enoyl-CoA. 2-Methylpropanoyl-CoA + Acceptor <=> 2-Methylprop-2-enoyl-CoA + Reduced acceptor (R02661, EC 1.3.8.1, 1.3.8.5, 1.3.8.7). Catalysed by butyryl-CoA dehydrogenase: Arc42; acyl-CoA dehydrogenase: Mcad; short-chain 2-methylacyl-CoA dehydrogenase: 124215209.
  2-Methylprop-2-enoyl-CoA <=> (S)-3-Hydroxyisobutyryl-CoA. 2-Methylprop-2-enoyl-CoA + H2O <=> (S)-3-Hydroxyisobutyryl-CoA (R04224, EC 4.2.1.17). Catalysed by enoyl-CoA hydratase / long-chain 3-hydroxyacyl-CoA dehydrogenase: Mtpalpha.
  (S)-3-Hydroxyisobutyryl-CoA <=> (S)-3-Hydroxyisobutyrate. (S)-3-Hydroxyisobutyryl-CoA + H2O <=> CoA + (S)-3-Hydroxyisobutyrate (R05064, EC 3.1.2.4). Catalysed by 3-hydroxyisobutyryl-CoA hydrolase: Hibch.
  (S)-3-Hydroxyisobutyrate <=> (S)-Methylmalonate semialdehyde. (S)-3-Hydroxyisobutyrate + NAD+ <=> (S)-Methylmalonate semialdehyde + NADH + H+ (R05066, EC 1.1.1.31). Catalysed by 3-hydroxyisobutyrate/3-hydroxypropionate dehydrogenase: 124212586.
  (S)-Methylmalonate semialdehyde <=> Propanoyl-CoA. (S)-Methylmalonate semialdehyde + CoA + NAD+ <=> Propanoyl-CoA + CO2 + NADH + H+ (R00935, EC 1.2.1.27). Catalysed by malonate-semialdehyde dehydrogenase (acetylating) / methylmalonate-semialdehyde dehydrogenase: 124222517.
  (S)-Methylmalonate semialdehyde <=> Methylmalonate. (S)-Methylmalonate semialdehyde + NAD+ + H2O <=> Methylmalonate + NADH + H+ (R03869, EC 1.2.1.3). Catalysed by aldehyde dehydrogenase (NAD+): Aldh, 124222890; aldehyde dehydrogenase family 7 member A1: Aldh7A1.
  (S)-Methylmalonate semialdehyde <=> L-3-Aminoisobutanoate. L-3-Aminoisobutanoate + 2-Oxoglutarate <=> (S)-Methylmalonate semialdehyde + L-Glutamate (R04188, EC 2.6.1.22). Catalysed by 4-aminobutyrate aminotransferase / (S)-3-amino-2-methylpropionate transaminase: 124219499.
  2-Methylpropanoyl-CoA <=> [Dihydrolipoyllysine-residue (2-methylpropanoyl)transferase] S-(2-methylpropanoyl)dihydrolipoyllysine. 2-Methylpropanoyl-CoA + Enzyme N6-(dihydrolipoyl)lysine <=> CoA + [Dihydrolipoyllysine-residue (2-methylpropanoyl)transferase] S-(2-methylpropanoyl)dihydrolipoyllysine (R02662, EC 2.3.1.168). Catalysed by 2-oxoisovalerate dehydrogenase E2 component (dihydrolipoyl transacylase): Dbct.
  (9Z,12Z,15Z)-Octadecatrienoic acid <=> Phosphatidylcholine. Phosphatidylcholine + H2O <=> 1-Acyl-sn-glycero-3-phosphocholine + (9Z,12Z,15Z)-Octadecatrienoic acid (R07859, EC 3.1.1.4). Catalysed by secretory phospholipase A2: GXIVsPLA2 (124215012), 124215522, 124216299, 124224972; calcium-independent phospholipase A2: 124219816, iPLA2-VIA (124219818).
  Phosphatidylcholine <=> Phosphatidate. Phosphatidylcholine + H2O <=> Phosphatidate + Choline (R01310, EC 3.1.4.4). Catalysed by phospholipase D1/2: Pld (124215902); phospholipase D3/4: 124218070.
  Phosphatidylcholine <=> Phosphatidylserine. Phosphatidylcholine + L-Serine <=> Phosphatidylserine + Choline (R07377). Catalysed by phosphatidylserine synthase 1: l(3)77CDf (124219732).
  Phenylpyruvate <=> 2-Hydroxyphenylacetate. Phenylpyruvate + Oxygen <=> 2-Hydroxyphenylacetate + CO2 (R01372, EC 1.13.11.27). Catalysed by 4-hydroxyphenylpyruvate dioxygenase: Hpd.
  Phenylacetic acid <=> Phenylacetaldehyde. Phenylacetaldehyde + NAD+ + H2O <=> Phenylacetic acid + NADH + H+ (R02536, EC 1.2.1.5). Catalysed by aldehyde dehydrogenase (NAD(P)+): Aldh-III.
  Phenylacetic acid <=> Phenylacetaldehyde. Phenylacetaldehyde + NADP+ + H2O <=> Phenylacetic acid + NADPH + H+ (R02537, EC 1.2.1.5). Catalysed by aldehyde dehydrogenase (NAD(P)+): Aldh-III.
  3-Fumarylpyruvate <=> Fumarate + Pyruvate. 3-Fumarylpyruvate + H2O <=> Fumarate + Pyruvate (R01085, EC 3.7.1.5). Catalysed by acylpyruvate hydrolase: 124222348.
  L-Phenylalanine <=> Phenethylamine. L-Phenylalanine <=> Phenethylamine + CO2 (R00699, EC 4.1.1.28). Catalysed by aromatic-L-amino-acid/L-tryptophan decarboxylase: 124211562, Ddc.
  L-Phenylalanine <=> L-Tyrosine. Tetrahydrobiopterin + L-Phenylalanine + Oxygen <=> Dihydrobiopterin + L-Tyrosine + H2O (R01795, EC 1.14.16.1). Catalysed by phenylalanine-4-hydroxylase: Hn (124211090).
  L-Tyrosine + 3,4-Dihydroxy-L-phenylalanine <=> Dopaquinone. 3,4-Dihydroxy-L-phenylalanine + L-Tyrosine + Oxygen <=> Dopaquinone + 3,4-Dihydroxy-L-phenylalanine + H2O (R02078, EC 1.14.18.1). Catalysed by tyrosinase: PPO, 124224816.
  4-Hydroxyphenylacetaldehyde <=> 4-Hydroxyphenylacetate. 4-Hydroxyphenylacetaldehyde + NAD+ + H2O <=> 4-Hydroxyphenylacetate + NADH + H+ (R02695, EC 1.2.1.5). Catalysed by aldehyde dehydrogenase (NAD(P)+): Aldh-III.
  4-Hydroxyphenylacetaldehyde <=> 4-Hydroxyphenylacetate. 4-Hydroxyphenylacetaldehyde + NADP+ + H2O <=> 4-Hydroxyphenylacetate + NADPH + H+ (R02697, EC 1.2.1.5). Catalysed by aldehyde dehydrogenase (NAD(P)+): Aldh-III.
  Caffeate <=> Caffeoyl-CoA. ATP + Caffeate + CoA <=> AMP + Diphosphate + Caffeoyl-CoA (R01943, EC 6.2.1.12). Catalysed by 4-coumarate--CoA ligase: 124210846, 124212580, 124216721, 124221193.
  Ferulate <=> Feruloyl-CoA. ATP + Ferulate + CoA <=> AMP + Diphosphate + Feruloyl-CoA (R02194, EC 6.2.1.12). Catalysed by 4-coumarate--CoA ligase: 124210846, 124212580, 124216721, 124221193.
  Sinapate <=> Sinapoyl-CoA. ATP + Sinapate + CoA <=> AMP + Diphosphate + Sinapoyl-CoA (R02221, EC 6.2.1.12). Catalysed by 4-coumarate--CoA ligase: 124210846, 124212580, 124216721, 124221193.
  5-Hydroxyferulic acid <=> 5-Hydroxyferuloyl-CoA. 5-Hydroxyferulic acid + CoA + ATP <=> 5-Hydroxyferuloyl-CoA + AMP + Diphosphate (R06583, EC 6.2.1.12). Catalysed by 4-coumarate--CoA ligase: 124210846, 124212580, 124216721, 124221193.
  4-Coumaryl alcohol <=> p-Hydroxyphenyl lignin (R04007, EC 1.11.1.7). Catalysed by peroxidase: 124217517; peroxiredoxin 6: Prx6a (124212353).
  Coniferyl alcohol <=> Guaiacyl lignin (R02596, EC 1.11.1.7). Catalysed by peroxidase: 124217517; peroxiredoxin 6: Prx6a.
  Sinapyl alcohol <=> Syringyl lignin (R03919, EC 1.11.1.7). Catalysed by peroxidase: 124217517; peroxiredoxin 6: Prx6a.
  2,3-Bisphospho-D-glycerate <=> 2-Phospho-D-glycerate. 2,3-Bisphospho-D-glycerate + H2O <=> 2-Phospho-D-glycerate + Orthophosphate (R09532, EC 3.1.3.80). Catalysed by multiple inositol-polyphosphate phosphatase / 2,3-bisphosphoglycerate 3-phosphatase: 124215184, 124223312, 124223316.
  D-Ribulose 5-phosphate <=> D-Ribulose. ATP + D-Ribulose <=> ADP + D-Ribulose 5-phosphate (R01526, EC 2.7.1.47). Catalysed by D-ribulokinase: 124219787.
  GMP <=> GDP. GDP + H2O <=> GMP + Orthophosphate (R00328, EC 3.6.1.6). Catalysed by ectonucleoside triphosphate diphosphohydrolase 5/6: 124221565; soluble calcium-activated nucleotidase 1: 124223938.
  Guanosine 3'-diphosphate 5'-triphosphate <=> Guanosine 3',5'-bis(diphosphate). Guanosine 3'-diphosphate 5'-triphosphate + H2O <=> Guanosine 3',5'-bis(diphosphate) + Orthophosphate (R03409, EC 3.6.1.11). Catalysed by exopolyphosphatase: 124211965.
  GDP <=> GTP. GTP + Pyruvate <=> GDP + Phosphoenolpyruvate (R00430, EC 2.7.1.40). Catalysed by pyruvate kinase: 124218023, 124223301.
  GTP <=> 3',5'-Cyclic GMP. GTP <=> 3',5'-Cyclic GMP + Diphosphate (R00434, EC 4.6.1.1, 4.6.1.2). Catalysed by adenylate cyclase: ACXD (124212809); guanylate cyclase, other: 124211044, 124213184, 124215366, Gyc88E (124222234); adenylate cyclase 3: Ac3 (124219635); adenylate cyclase 5: 124215870; adenylate cyclase 10: 124224846; guanylate cyclase soluble subunit alpha: Gycalpha99B (124222229); guanylate cyclase 2F: 124219254; atrial natriuretic peptide receptor 1: 124222390, 124225008.
  3',5'-Cyclic GMP <=> GMP. 3',5'-Cyclic GMP + H2O <=> GMP (R01234, EC 3.1.4.17, 3.1.4.35). Catalysed by dual 3',5'-cyclic-AMP and -GMP phosphodiesterase 11: 124224021; calcium/calmodulin-dependent 3',5'-cyclic nucleotide phosphodiesterase: 124213757; retinal rod rhodopsin-sensitive cGMP 3',5'-cyclic phosphodiesterase subunit delta: PrBP (124218034); cGMP-specific 3',5'-cyclic phosphodiesterase, invertebrate: Pde6 (124222759); cGMP-dependent 3',5'-cyclic phosphodiesterase: 124215643.
  Xanthosine 5'-phosphate <=> Xanthosine. Xanthosine 5'-phosphate + H2O <=> Xanthosine + Orthophosphate (R02719, EC 3.1.3.5). Catalysed by 5'-nucleotidase: Nt5b; 5'-nucleotidase: 124210741, 124224635.
  Xanthosine <=> Xanthine. Xanthosine + Orthophosphate <=> Xanthine + alpha-D-Ribose 1-phosphate (R02297, EC 2.4.2.1). Catalysed by purine-nucleoside phosphorylase: 124217190.
  1,7-Dimethylxanthine <=> 1,7-Dimethyluric acid. 1,7-Dimethylxanthine + Oxygen + H2O <=> 1,7-Dimethyluric acid + Hydrogen peroxide (R07977, EC 1.17.3.2). Catalysed by xanthine dehydrogenase/oxidase: ry, 124219609.
  dGTP <=> dGMP. dGTP + H2O <=> dGMP + Diphosphate (R01855, EC 3.6.1.-). Catalysed by XTP/dITP diphosphohydrolase: 124213394.
  Deoxyguanosine <=> dGMP. ATP + Deoxyguanosine <=> ADP + dGMP (R01967, EC 2.7.1.145). Catalysed by deoxynucleoside kinase: dnk (124215415).
  Deoxyguanosine <=> dGMP. dGMP + H2O <=> Deoxyguanosine + Orthophosphate (R01968, EC 3.1.3.5, 3.1.3.89). Catalysed by 5'-nucleotidase: Nt5b; 5'-deoxynucleotidase: 124215800; 5'-nucleotidase: 124210741, 124224635.
  Deoxyguanosine <=> Guanine. Deoxyguanosine + Orthophosphate <=> Guanine + 2-Deoxy-D-ribose 1-phosphate (R01969, EC 2.4.2.1). Catalysed by purine-nucleoside phosphorylase: 124217190.
  Dihydrofolate <=> Folate. Dihydrofolate + NAD+ <=> Folate + NADH + H+ (R02235, EC 1.5.1.3). Catalysed by dihydrofolate reductase: Dhfr.
  Folate <=> Tetrahydrofolate. Tetrahydrofolate + 2 NAD+ <=> Folate + 2 NADH + 2 H+ (R00937, EC 1.5.1.3). Catalysed by dihydrofolate reductase: Dhfr.
  Tetrahydrofolate <=> 10-Formyltetrahydrofolate. 10-Formyltetrahydrofolate + NADP+ + H2O <=> Tetrahydrofolate + CO2 + NADPH + H+ (R00941, EC 1.5.1.6). Catalysed by formyltetrahydrofolate dehydrogenase: 124213590.
  Folinic acid <=> 5,10-Methenyltetrahydrofolate. ATP + Folinic acid + H+ <=> ADP + Orthophosphate + 5,10-Methenyltetrahydrofolate (R02301, EC 6.3.3.2). Catalysed by 5-formyltetrahydrofolate cyclo-ligase: Mthfs (124211242).
  Tetrahydrofolate <=> 10-Formyltetrahydrofolate. L-Methionyl-tRNA + 10-Formyltetrahydrofolate <=> Tetrahydrofolate + N-Formylmethionyl-tRNA (R03940, EC 2.1.2.9). Catalysed by methionyl-tRNA formyltransferase: 124214266.
  Tetrahydrofolate <=> 5,10-Methenyltetrahydrofolate. 5'-Phosphoribosylglycinamide + 5,10-Methenyltetrahydrofolate + H2O <=> 5'-Phosphoribosyl-N-formylglycinamide + Tetrahydrofolate (R04326, EC 2.1.2.2). Catalysed by phosphoribosylamine--glycine ligase / phosphoribosylglycinamide formyltransferase / phosphoribosylformylglycinamidine cyclo-ligase: Gart.
  Folate <=> Tetrahydrofolate. Tetrahydrofolate + 2 NADP+ <=> Folate + 2 NADPH + 2 H+ (R00940, EC 1.5.1.3). Catalysed by dihydrofolate reductase: Dhfr.
  Dihydrofolate <=> Folate. Dihydrofolate + NADP+ <=> Folate + NADPH + H+ (R02236, EC 1.5.1.3). Catalysed by dihydrofolate reductase: Dhfr.
  Methanethiol <=> Hydrogen sulfide. Methanethiol + Oxygen + H2O <=> Hydrogen sulfide + Formaldehyde + Hydrogen peroxide (R01851, EC 1.8.3.4). Catalysed by methanethiol oxidase: 124213743.
  AMP <=> Adenosine. ATP + Adenosine <=> ADP + AMP (R00185, EC 2.7.1.20). Catalysed by adenosine kinase: Adk2 (124210713), 124221813.
  Adenosine <=> Adenine. Adenosine + Orthophosphate <=> Adenine + alpha-D-Ribose 1-phosphate (R01561, EC 2.4.2.1). Catalysed by purine-nucleoside phosphorylase: 124217190.
  AMP <=> Adenine. AMP + Diphosphate <=> Adenine + 5-Phospho-alpha-D-ribose 1-diphosphate (R00190, EC 2.4.2.7). Catalysed by adenine phosphoribosyltransferase: Aprt (124213511).
  P1,P4-Bis(5'-adenosyl)tetraphosphate <=> ATP. P1,P4-Bis(5'-adenosyl)tetraphosphate + H2O <=> ATP + AMP (R00184, EC 3.6.1.17). Catalysed by bis(5'-nucleosidyl)-tetraphosphatase: Apf (124214175).
  ATP <=> 3',5'-Cyclic AMP. ATP <=> 3',5'-Cyclic AMP + Diphosphate (R00089, EC 4.6.1.1). Catalysed by adenylate cyclase: ACXD; adenylate cyclase 3: Ac3; adenylate cyclase 5: 124215870; adenylate cyclase 10: 124224846.
  3',5'-Cyclic AMP <=> AMP. 3',5'-Cyclic AMP + H2O <=> AMP (R00191, EC 3.1.4.17, 3.1.4.53). Catalysed by cAMP-specific phosphodiesterase 4: dnc (124217704); dual 3',5'-cyclic-AMP and -GMP phosphodiesterase 11: 124224021; calcium/calmodulin-dependent 3',5'-cyclic nucleotide phosphodiesterase: 124213757; cGMP-dependent 3',5'-cyclic phosphodiesterase: 124215643; high affinity cAMP-specific and IBMX-insensitive 3',5'-cyclic phosphodiesterase 8: Pde8 (124214155).
  dATP <=> dADP. dATP + Pyruvate <=> dADP + Phosphoenolpyruvate (R01138, EC 2.7.1.40). Catalysed by pyruvate kinase: 124218023, 124223301.
  dADP <=> dAMP. ATP + dAMP <=> ADP + dADP (R01547, EC 2.7.4.3). Catalysed by adenylate kinase: Ak2, 124214413, Ak1; adenylate kinase: Ak6.
  dAMP <=> Deoxyadenosine. dAMP + H2O <=> Deoxyadenosine + Orthophosphate (R02088, EC 3.1.3.5, 3.1.3.89). Catalysed by 5'-nucleotidase: Nt5b; 5'-deoxynucleotidase: 124215800; 5'-nucleotidase: 124210741, 124224635.
  Deoxyadenosine <=> Deoxyinosine. Deoxyadenosine + H2O <=> Deoxyinosine + Ammonia (R02556, EC 3.5.4.4). Catalysed by adenosine deaminase CECR1: 124219069, 124219503.
  Deoxyadenosine <=> Adenine. Deoxyadenosine + Orthophosphate <=> Adenine + 2-Deoxy-D-ribose 1-phosphate (R02557, EC 2.4.2.1). Catalysed by purine-nucleoside phosphorylase: 124217190.
  dAMP <=> Deoxyadenosine. ATP + Deoxyadenosine <=> ADP + dAMP (R02089, EC 2.7.1.145). Catalysed by deoxynucleoside kinase: dnk.
  Sulfite <=> Sulfate. Sulfite + Oxygen + H2O <=> Sulfate + Hydrogen peroxide (R00533, EC 1.8.3.1). Catalysed by sulfite oxidase: shop (124215744).
  Hydrogen sulfide <=> S-Sulfanylglutathione. Hydrogen sulfide + Glutathione + Quinone <=> S-Sulfanylglutathione + Hydroquinone (R11929, EC 1.8.5.8). Catalysed by eukaryotic sulfide quinone oxidoreductase: Sqor (124220193).
  S-Sulfanylglutathione <=> Sulfite. S-Sulfanylglutathione + Oxygen + H2O <=> Glutathione + Sulfite (R08678, EC 1.13.11.18). Catalysed by sulfur dioxygenase: 124221938.
  Cob(I)yrinate a,c diamide <=> Adenosyl cobyrinate a,c diamide. Cob(I)yrinate a,c diamide + ATP <=> Adenosyl cobyrinate a,c diamide + Triphosphate (R05220, EC 2.5.1.17). Catalysed by cob(I)alamin adenosyltransferase: 124219360.
  1-(5'-Phosphoribosyl)-5-amino-4-imidazolecarboxamide <=> 5-Amino-4-imidazolecarboxyamide. 1-(5'-Phosphoribosyl)-5-amino-4-imidazolecarboxamide + Diphosphate <=> 5-Amino-4-imidazolecarboxyamide + 5-Phospho-alpha-D-ribose 1-diphosphate (R04378, EC 2.4.2.7). Catalysed by adenine phosphoribosyltransferase: Aprt.
  Hypoxanthine <=> Deoxyinosine. Deoxyinosine + Orthophosphate <=> Hypoxanthine + 2-Deoxy-D-ribose 1-phosphate (R02748, EC 2.4.2.1). Catalysed by purine-nucleoside phosphorylase: 124217190.
  IMP <=> GMP. IMP + Ammonia + NADP+ <=> GMP + NADPH + H+ (R01134, EC 1.7.1.7). Catalysed by GMP reductase: 124210975, 124214089.
  Dimethylallyl diphosphate <=> tRNA containing 6-isopentenyladenosine. Dimethylallyl diphosphate + tRNA adenine <=> Diphosphate + tRNA containing 6-isopentenyladenosine (R01122, EC 2.5.1.75). Catalysed by tRNA dimethylallyltransferase: 124211713.
  3-Methyl-2-oxobutanoic acid <=> [Dihydrolipoyllysine-residue (2-methylpropanoyl)transferase] S-(2-methylpropanoyl)dihydrolipoyllysine. 3-Methyl-2-oxobutanoic acid + Enzyme N6-(lipoyl)lysine <=> [Dihydrolipoyllysine-residue (2-methylpropanoyl)transferase] S-(2-methylpropanoyl)dihydrolipoyllysine + CO2 (R01701, EC 1.2.4.4). Catalysed by 2-oxoisovalerate dehydrogenase E1 component subunit alpha: BckdhA; 2-oxoisovalerate dehydrogenase E1 component subunit beta: BckdhB.
  2-Oxobutanoate <=> 2-(alpha-Hydroxypropyl)thiamine diphosphate. 2-Oxobutanoate + Thiamin diphosphate <=> 2-(alpha-Hydroxypropyl)thiamine diphosphate + CO2 (R10996, EC 1.2.4.4). Catalysed by 2-oxoisovalerate dehydrogenase E1 component subunit alpha: BckdhA; 2-oxoisovalerate dehydrogenase E1 component subunit beta: BckdhB.
  2-(alpha-Hydroxypropyl)thiamine diphosphate <=> Enzyme N6-(S-propyldihydrolipoyl)lysine. 2-(alpha-Hydroxypropyl)thiamine diphosphate + Enzyme N6-(lipoyl)lysine <=> Enzyme N6-(S-propyldihydrolipoyl)lysine + Thiamin diphosphate (R10997, EC 1.2.4.4). Catalysed by 2-oxoisovalerate dehydrogenase E1 component subunit alpha: BckdhA; 2-oxoisovalerate dehydrogenase E1 component subunit beta: BckdhB.
  (S)-3-Methyl-2-oxopentanoic acid <=> [Dihydrolipoyllysine-residue (2-methylpropanoyl)transferase] S-(2-methylbutanoyl)dihydrolipoyllysine. (S)-3-Methyl-2-oxopentanoic acid + Enzyme N6-(lipoyl)lysine <=> [Dihydrolipoyllysine-residue (2-methylpropanoyl)transferase] S-(2-methylbutanoyl)dihydrolipoyllysine + CO2 (R04225, EC 1.2.4.4). Catalysed by 2-oxoisovalerate dehydrogenase E1 component subunit alpha: BckdhA; 2-oxoisovalerate dehydrogenase E1 component subunit beta: BckdhB.
  (S)-2-Methylbutanoyl-CoA <=> [Dihydrolipoyllysine-residue (2-methylpropanoyl)transferase] S-(2-methylbutanoyl)dihydrolipoyllysine. (S)-2-Methylbutanoyl-CoA + Enzyme N6-(dihydrolipoyl)lysine <=> CoA + [Dihydrolipoyllysine-residue (2-methylpropanoyl)transferase] S-(2-methylbutanoyl)dihydrolipoyllysine (R03174, EC 2.3.1.168). Catalysed by 2-oxoisovalerate dehydrogenase E2 component (dihydrolipoyl transacylase): Dbct.
  D-Fructose <=> D-Fructose 6-phosphate. ATP + D-Fructose <=> ADP + D-Fructose 6-phosphate (R00760, EC 2.7.1.1). Catalysed by hexokinase: 124217950, Hex-A.
  D-Fructose <=> D-Fructose 1-phosphate. ATP + D-Fructose <=> ADP + D-Fructose 1-phosphate (R00866, EC 2.7.1.3). Catalysed by ketohexokinase: 124213675.
  D-Fructose 1-phosphate <=> Glycerone phosphate. D-Fructose 1-phosphate <=> Glycerone phosphate + D-Glyceraldehyde (R02568, EC 4.1.2.13). Catalysed by fructose-bisphosphate aldolase, class I: 124214639, 124214640.
  alpha-D-Glucose <=> beta-D-Glucose (R01602, EC 5.1.3.3). Catalysed by aldose 1-epimerase: 124215815, 124221194.
  beta-D-Glucose <=> beta-D-Glucose 6-phosphate. ATP + beta-D-Glucose <=> ADP + beta-D-Glucose 6-phosphate (R01600, EC 2.7.1.1). Catalysed by hexokinase: 124217950, Hex-A.
  beta-D-Glucose <=> beta-D-Glucose 6-phosphate. beta-D-Glucose + ADP <=> beta-D-Glucose 6-phosphate + AMP (R09086, EC 2.7.1.147). Catalysed by ADP-dependent glucokinase: 124221048.
  alpha-D-Glucose 6-phosphate <=> alpha-D-Glucose. alpha-D-Glucose 6-phosphate + H2O <=> alpha-D-Glucose + Orthophosphate (R01788, EC 3.1.3.9). Catalysed by glucose-6-phosphatase: 124216517.
  CMP <=> Cytidine. CMP + H2O <=> Cytidine + Orthophosphate (R00511, EC 3.1.3.5). Catalysed by 5'-nucleotidase: Nt5b; 5'-nucleotidase: 124210741, 124224635.
  Cytidine <=> Uridine. Cytidine + H2O <=> Uridine + Ammonia (R01878, EC 3.5.4.5). Catalysed by cytidine deaminase: 124221958.
  Malonate <=> Malonyl-CoA. ATP + Malonate + CoA <=> AMP + Diphosphate + Malonyl-CoA (R12300, EC 6.2.1.76, 6.2.1.-). Catalysed by malonyl-CoA/methylmalonyl-CoA synthetase: 124213928.
  Uracil <=> Pseudouridine 5'-phosphate. Uracil + D-Ribose 5-phosphate <=> Pseudouridine 5'-phosphate + H2O (R01055, EC 4.2.1.70). Catalysed by pseudouridylate synthase / pseudouridine kinase: 124218166.
  CMP <=> Cytidine. ATP + Cytidine <=> ADP + CMP (R00513, EC 2.7.1.48). Catalysed by uridine kinase: Uck (124211018), 124212602.
  CMP <=> Cytidine. UTP + Cytidine <=> UDP + CMP (R00516). Catalysed by uridine kinase: Uck, 124212602.
  CMP <=> Cytidine. GTP + Cytidine <=> GDP + CMP (R00517, EC 2.7.1.48). Catalysed by uridine kinase: Uck, 124212602.
  CMP <=> Cytidine. dATP + Cytidine <=> dADP + CMP (R01548). Catalysed by uridine kinase: Uck, 124212602.
  CMP <=> Cytidine. dGTP + Cytidine <=> dGDP + CMP (R02091). Catalysed by uridine kinase: Uck, 124212602.
  CMP <=> Cytidine. dCTP + Cytidine <=> dCDP + CMP (R02371). Catalysed by uridine kinase: Uck, 124212602.
  CMP <=> Cytidine. dUTP + Cytidine <=> dUDP + CMP (R02372). Catalysed by uridine kinase: Uck, 124212602.
  CDP <=> CMP. ATP + CMP <=> ADP + CDP (R00512, EC 2.7.4.14). Catalysed by UMP-CMP kinase: Dak1.
  dUDP <=> dUMP. ATP + dUMP <=> ADP + dUDP (R02098, EC 2.7.4.9). Catalysed by dTMP kinase: 124215173.
  dUMP <=> dCMP. dCMP + H2O <=> dUMP + Ammonia (R01663, EC 3.5.4.12). Catalysed by dCMP deaminase: 124221503.
  D-Proline <=> 1-Pyrroline-2-carboxylate. D-Proline + Oxygen <=> 1-Pyrroline-2-carboxylate + Hydrogen peroxide (R02894, EC 1.4.3.3). Catalysed by D-amino-acid oxidase: 124221325.
  L-Serine <=> L-Cysteine. L-Serine + Hydrogen sulfide <=> L-Cysteine + H2O (R00891, EC 4.2.1.22). Catalysed by cystathionine beta-synthase: Cbs.
  L-Serine <=> 5,10-Methylenetetrahydromethanopterin. L-Serine + 5,6,7,8-Tetrahydromethanopterin <=> 5,10-Methylenetetrahydromethanopterin + Glycine + H2O (R09099, EC 2.1.2.1). Catalysed by glycine hydroxymethyltransferase: Shmt.
  UDP-N-acetyl-alpha-D-glucosamine <=> Chitin. UDP-N-acetyl-alpha-D-glucosamine + Chitin <=> UDP + Chitin (R02335, EC 2.4.1.16). Catalysed by chitin synthase: 124218758, 124218759, 124219448.
  Chitin <=> N-Acetyl-D-glucosamine. Chitin + H2O <=> N-Acetyl-D-glucosamine + Chitin (R01206, EC 3.2.1.14). Catalysed by chitinase: 124211858, Cht7 (124213035), 124216708, 124218176, 124221783, 124222830, 124223441, 124224104, 124224662.
  Chitin <=> Chitobiose. Chitin + H2O <=> Chitobiose + Chitin (R02334, EC 3.2.1.14). Catalysed by chitinase: 124211858, Cht7, 124216708, 124218176, 124221783, 124222830, 124223441, 124224104, 124224662.
  Chitobiose <=> N-Acetyl-D-glucosamine. Chitobiose + H2O <=> 2 N-Acetyl-D-glucosamine (R00022, EC 3.2.1.52). Catalysed by hexosaminidase: 124211835, Hexo1, 124219299.
  Uroporphyrinogen I <=> Coproporphyrinogen I. Uroporphyrinogen I <=> Coproporphyrinogen I + 4 CO2 (R04972, EC 4.1.1.37). Catalysed by uroporphyrinogen decarboxylase: Urod.
  Heme <=> Biliverdin. Heme + 3 [Reduced NADPH---hemoprotein reductase] + 3 Oxygen <=> Biliverdin + CO + Fe2+ + 3 [Oxidized NADPH---hemoprotein reductase] + 3 H2O (R00311, EC 1.14.14.18). Catalysed by heme oxygenase 2: Ho (124222083).
  Heme <=> Cytochrome c. Cytochrome c <=> Apocytochrome c + Heme (R02480, EC 4.4.1.17). Catalysed by cytochrome c heme-lyase: Cchl (124217805).
  Heme <=> Heme O. Heme + H2O + trans,trans-Farnesyl diphosphate <=> Heme O + Diphosphate (R07411, EC 2.5.1.141). Catalysed by heme o synthase: Cox10 (124216606).
  Heme O <=> Heme A. Heme O + H2O + 2 Acceptor <=> Heme A + 2 Reduced acceptor (R07412, EC 1.17.99.9). Catalysed by heme a synthase: 124221443.
  L-Proline <=> Hydroxyproline. L-Proline + 2-Oxoglutarate + Oxygen <=> Hydroxyproline + Succinate + CO2 (R01252, EC 1.14.11.2). Catalysed by prolyl 4-hydroxylase: PH4alphaEFB (124210777).
  Hydroxyproline <=> L-1-Pyrroline-3-hydroxy-5-carboxylate. Hydroxyproline + NAD+ <=> L-1-Pyrroline-3-hydroxy-5-carboxylate + NADH + H+ (R03291, EC 1.5.1.2). Catalysed by pyrroline-5-carboxylate reductase: 124219384, 124222324.
  Hydroxyproline <=> L-1-Pyrroline-3-hydroxy-5-carboxylate. Hydroxyproline + NADP+ <=> L-1-Pyrroline-3-hydroxy-5-carboxylate + NADPH + H+ (R03293, EC 1.5.1.2). Catalysed by pyrroline-5-carboxylate reductase: 124219384, 124222324.
  alpha-D-Ribose 1-phosphate <=> D-Ribose 5-phosphate (R01057, EC 5.4.2.2, 5.4.2.7). Catalysed by phosphoglucomutase: Pgm1; phosphoglucomutase / phosphopentomutase: Pgm2a.
  UMP <=> Uridine. UMP + H2O <=> Uridine + Orthophosphate (R00963, EC 3.1.3.5). Catalysed by 5'-nucleotidase: Nt5b; 5'-nucleotidase: 124210741, 124224635.
  UMP <=> Uridine. UTP + Uridine <=> UDP + UMP (R00967). Catalysed by uridine kinase: Uck, 124212602.
  UMP <=> Uridine. GTP + Uridine <=> GDP + UMP (R00968, EC 2.7.1.48). Catalysed by uridine kinase: Uck, 124212602.
  UMP <=> Uridine. ITP + Uridine <=> IDP + UMP (R00970). Catalysed by uridine kinase: Uck, 124212602.
  UMP <=> Uridine. dGTP + Uridine <=> dGDP + UMP (R01880). Catalysed by uridine kinase: Uck, 124212602.
  UMP <=> Uridine. dTTP + Uridine <=> dTDP + UMP (R02097). Catalysed by uridine kinase: Uck, 124212602.
  UMP <=> Uridine. dCTP + Uridine <=> dCDP + UMP (R02327). Catalysed by uridine kinase: Uck, 124212602.
  UMP <=> Uridine. dUTP + Uridine <=> dUDP + UMP (R02332). Catalysed by uridine kinase: Uck, 124212602.
  Riboflavin <=> FMN. FMN + H2O <=> Riboflavin + Orthophosphate (R00548, EC 3.1.3.2). Catalysed by low molecular weight phosphotyrosine protein phosphatase: 124218744; lysosomal acid phosphatase: 124215320, 124215661, 124218217, 124218218, Acph-1 (124224666).
  Thiamin diphosphate <=> Thiamin triphosphate. Thiamin diphosphate + ADP <=> Thiamin triphosphate + AMP (R11319, EC 2.7.4.3). Catalysed by adenylate kinase: Ak2, 124214413, Ak1.
  1-Phosphatidyl-D-myo-inositol <=> Inositol 1-phosphate. 1-Phosphatidyl-D-myo-inositol + H2O <=> Inositol 1-phosphate + 1,2-Diacyl-sn-glycerol (R03332, EC 3.1.4.11). Catalysed by phosphatidylinositol phospholipase C, gamma-1: 124213005, sl; phosphatidylinositol phospholipase C, beta: Plc21C, 124221219, 124224744; phosphatidylinositol phospholipase C, epsilon: 124216798.
  Inositol 1-phosphate <=> myo-Inositol. Inositol 1-phosphate + H2O <=> myo-Inositol + Orthophosphate (R01185, EC 3.1.3.25). Catalysed by myo-inositol-1(or 4)-monophosphatase: 124212947, 124214588, 124214589, 124214590, 124214591.
  myo-Inositol + CDP-diacylglycerol <=> 1-Phosphatidyl-D-myo-inositol. CDP-diacylglycerol + myo-Inositol <=> CMP + 1-Phosphatidyl-D-myo-inositol (R01802, EC 2.7.8.11). Catalysed by CDP-diacylglycerol--inositol 3-phosphatidyltransferase: Pis (124215178).
  1-Phosphatidyl-D-myo-inositol <=> 1-Phosphatidyl-1D-myo-inositol 3-phosphate. ATP + 1-Phosphatidyl-D-myo-inositol <=> ADP + 1-Phosphatidyl-1D-myo-inositol 3-phosphate (R03362, EC 2.7.1.137, 2.7.1.154). Catalysed by phosphatidylinositol 3-kinase: Pi3K59F (124221883); phosphatidylinositol-4-phosphate 3-kinase: Pi3K68D (124221340).
  1-Phosphatidyl-D-myo-inositol <=> 1-Phosphatidyl-1D-myo-inositol 3-phosphate. 1-Phosphatidyl-1D-myo-inositol 3-phosphate + H2O <=> 1-Phosphatidyl-D-myo-inositol + Orthophosphate (R03363, EC 3.1.3.67). Catalysed by phosphatidylinositol-3,4,5-trisphosphate 3-phosphatase and dual-specificity protein phosphatase PTEN: Pten (124224707).
  1-Phosphatidyl-D-myo-inositol <=> 1-Phosphatidyl-1D-myo-inositol 4-phosphate. 1-Phosphatidyl-1D-myo-inositol 4-phosphate + H2O <=> 1-Phosphatidyl-D-myo-inositol + Orthophosphate (R11680, EC 3.1.3.-). Catalysed by phosphatidylinositol 4-phosphatase: Sac1 (124215284); phosphatidylinositol 4-phosphatase: sp3 (124216114).
  1-Phosphatidyl-1D-myo-inositol 4-phosphate <=> 1-Phosphatidyl-D-myo-inositol 4,5-bisphosphate. 1-Phosphatidyl-D-myo-inositol 4,5-bisphosphate + H2O <=> 1-Phosphatidyl-1D-myo-inositol 4-phosphate + Orthophosphate (R04404, EC 3.1.3.36). Catalysed by inositol polyphosphate 5-phosphatase INPP5B/F: Ocrl (124222796); inositol polyphosphate 5-phosphatase INPP5E: INPP5E (124213149); synaptojanin: Synj (124220479).
  1-Phosphatidyl-1D-myo-inositol 4-phosphate <=> 1-Phosphatidyl-1D-myo-inositol 3,4-bisphosphate. ATP + 1-Phosphatidyl-1D-myo-inositol 4-phosphate <=> ADP + 1-Phosphatidyl-1D-myo-inositol 3,4-bisphosphate (R05795, EC 2.7.1.154). Catalysed by phosphatidylinositol-4-phosphate 3-kinase: Pi3K68D.
  (GlcN)1 (Ino(acyl)-P)1 (Man)3 (EtN)1 (P)1 <=> (GlcN)1 (Ino(acyl)-P)1 (Man)4 (EtN)1 (P)1. Dolichyl phosphate D-mannose + G00149 <=> Dolichyl phosphate + G00140 (R07129, EC 2.4.1.-). Catalysed by GPI mannosyltransferase 4: PIG-Z (124213256).
  (GlcN)1 (Ino(acyl)-P)1 (Man)4 (EtN)1 (P)1 <=> (GlcN)1 (Ino(acyl)-P)1 (Man)4 (EtN)2 (P)2. Phosphatidylethanolamine + G00140 <=> 1,2-Diacyl-sn-glycerol + G00141 (R05923, EC 2.7.-.-). Catalysed by GPI ethanolamine phosphate transferase 3 subunit O: PIG-O.
  (GlcN)1 (Ino(acyl)-P)1 (Man)4 (EtN)2 (P)2 <=> (GlcN)1 (Ino(acyl)-P)1 (Man)4 (EtN)3 (P)3. Phosphatidylethanolamine + G00141 <=> 1,2-Diacyl-sn-glycerol + G00151 (R05924, EC 2.7.-.-). Catalysed by ethanolamine phosphate transferase 2 subunit G: PIG-G.

The pathway described above: Metabolic pathways - Neodiprion pinetum (white pine sawfly)
KEGG pathway npt01100
